Pathway: Metabolic pathways - Callithrix jacchus (white-tufted-ear marmoset) (part 6 of 14)
KEGG pathway cjc01100
Organism: Callithrix jacchus (white-tufted-ear marmoset) (Eukaryotes > Animals > Mammals > Primates)
Projected from a reference pathway through KEGG orthologs, so not all of it need apply to this organism.

[Phosphatidylcholine (PC) biosynthesis, choline => PC (module M00090, complete in this genome)]
Step 3: CDP-choline <=> Phosphatidylcholine. CDP-choline + 1,2-Diacyl-sn-glycerol <=> CMP + Phosphatidylcholine (R01321, EC 2.7.8.2). Catalysed by diacylglycerol cholinephosphotransferase: CHPT1 (100401644); choline/ethanolamine phosphotransferase: CEPT1 (100388578).

[Phosphatidylcholine (PC) biosynthesis, PE => PC (module M00091, complete in this genome)]
Step 1: Phosphatidylethanolamine <=> Phosphatidyl-N-methylethanolamine. S-Adenosyl-L-methionine + Phosphatidylethanolamine <=> S-Adenosyl-L-homocysteine + Phosphatidyl-N-methylethanolamine (R02056, EC 2.1.1.17). Catalysed by phosphatidylethanolamine/phosphatidyl-N-methylethanolamine N-methyltransferase: PEMT (100408388).
Step 2: Phosphatidyl-N-methylethanolamine <=> Phosphatidyl-N-dimethylethanolamine. S-Adenosyl-L-methionine + Phosphatidyl-N-methylethanolamine <=> S-Adenosyl-L-homocysteine + Phosphatidyl-N-dimethylethanolamine (R03424, EC 2.1.1.71). Catalysed by phosphatidylethanolamine/phosphatidyl-N-methylethanolamine N-methyltransferase: PEMT.
Step 3: Phosphatidyl-N-dimethylethanolamine <=> Phosphatidylcholine. S-Adenosyl-L-methionine + Phosphatidyl-N-dimethylethanolamine <=> S-Adenosyl-L-homocysteine + Phosphatidylcholine (R01320, EC 2.1.1.71). Catalysed by phosphatidylethanolamine/phosphatidyl-N-methylethanolamine N-methyltransferase: PEMT.

[Phosphatidylethanolamine (PE) biosynthesis, ethanolamine => PE (module M00092, complete in this genome)]
Step 1: Ethanolamine <=> Ethanolamine phosphate. ATP + Ethanolamine <=> ADP + Ethanolamine phosphate (R01468, EC 2.7.1.82). Catalysed by ethanolamine kinase: ETNK2 (100398441), ETNK1 (118144186); choline/ethanolamine kinase: CHKB, CHKA.
Step 2: Ethanolamine phosphate <=> CDP-ethanolamine. CTP + Ethanolamine phosphate <=> Diphosphate + CDP-ethanolamine (R02038, EC 2.7.7.14). Catalysed by ethanolamine-phosphate cytidylyltransferase: PCYT2 (100398946).
Step 3: CDP-ethanolamine <=> Phosphatidylethanolamine. CDP-ethanolamine + 1,2-Diacyl-sn-glycerol <=> CMP + Phosphatidylethanolamine (R02057, EC 2.7.8.1). Catalysed by ethanolaminephosphotransferase: SELENOI (100409429); choline/ethanolamine phosphotransferase: CEPT1.

[Glycogen biosynthesis, glucose-1P => glycogen/starch (module M00854, complete in this genome)]
Step 1: D-Glucose 1-phosphate <=> UDP-glucose. Reaction R00289 (UGP2), as in step 3 of module M00549.
Step 2: UDP-glucose <=> Amylose. UDP-glucose + Amylose <=> UDP + Amylose (R00292, EC 2.4.1.11). Catalysed by glycogen synthase: GYS1 (100406574), GYS2 (118144197); glycogenin: GYG1 (100405072), GYG2 (100407906).
Step 3: From the substrate of step 1: D-Glucose 1-phosphate <=> ADP-glucose. Reaction R00948. No gene is listed for this step.
Step 4: ADP-glucose <=> Amylose. Reaction R02421. No gene is listed for this step.
Step 5: Amylose <=> Starch (R02110, EC 2.4.1.18). Catalysed by 1,4-alpha-glucan branching enzyme: GBE1 (100389628).

[Lipoic acid biosynthesis, animals and bacteria, octanoyl-ACP => dihydrolipoyl-H => dihydrolipoyl-E2 (module M00883, complete in this genome)]
Step 1: Octanoyl-[acp] <=> [Glycine cleavage system H]-N6-octanoyl-L-lysine. Octanoyl-[acp] + Glycine cleavage system H <=> [Glycine cleavage system H]-N6-octanoyl-L-lysine + Acyl-carrier protein (R12428, EC 2.3.1.181). Catalysed by lipoyl(octanoyl) transferase 2: LIPT2 (100404571).
Step 2: [Glycine cleavage system H]-N6-octanoyl-L-lysine <=> Dihydrolipoylprotein. [Glycine cleavage system H]-N6-octanoyl-L-lysine + [Fe-S] cluster scaffold protein carrying a [4Fe-4S]2+ cluster + 2 S-Adenosyl-L-methionine + 2 Reduced [2Fe-2S] ferredoxin + 8 H+ <=> Dihydrolipoylprotein + [Fe-S] cluster scaffold protein + 2 Hydrogen sulfide + 4 Fe2+ + 2 L-Methionine + 2 5'-Deoxyadenosine + 2 Oxidized [2Fe-2S] ferredoxin (R12424, EC 2.8.1.8). Catalysed by lipoyl synthase: LIAS (100387935).
Step 3: Dihydrolipoylprotein <=> Enzyme N6-(dihydrolipoyl)lysine. Dihydrolipoylprotein + Lipoyl-carrier protein E2 <=> Glycine cleavage system H + Enzyme N6-(dihydrolipoyl)lysine (R12432, EC 2.3.1.204). Catalysed by lipoyltransferase 1: LIPT1 (103787774).

[Betaine metabolism, animals, betaine => glycine (module M00974, complete in this genome)]
Step 1: Betaine <=> N,N-Dimethylglycine. Betaine + L-Homocysteine <=> N,N-Dimethylglycine + L-Methionine (R02821, EC 2.1.1.5). Catalysed by betaine-homocysteine S-methyltransferase: BHMT (100393375).
Step 2: N,N-Dimethylglycine <=> Sarcosine. N,N-Dimethylglycine + Tetrahydrofolate + Electron-transferring flavoprotein <=> Sarcosine + 5,10-Methylenetetrahydrofolate + Reduced electron-transferring flavoprotein (R01565, EC 1.5.8.4). Catalysed by dimethylglycine dehydrogenase: DMGDH (100393734).
Step 3: Sarcosine <=> Glycine. Sarcosine + Tetrahydrofolate + Electron-transferring flavoprotein <=> Glycine + 5,10-Methylenetetrahydrofolate + Reduced electron-transferring flavoprotein (R00611, EC 1.5.8.3). Catalysed by sarcosine dehydrogenase: SARDH (100396240).

[GDP-Man biosynthesis, Man => GDP-Man (module M01015, complete in this genome)]
Step 1: D-Mannose <=> D-Mannose 6-phosphate. ATP + D-Mannose <=> ADP + D-Mannose 6-phosphate (R01326, EC 2.7.1.1). Catalysed by hexokinase: HKDC1, HK2, 100404624, HK1, HK3.
Step 2: D-Mannose 6-phosphate <=> D-Mannose 1-phosphate (R01818, EC 5.4.2.8). Catalysed by phosphomannomutase: PMM1 (100391103), PMM2 (100410135).
Step 3: D-Mannose 1-phosphate <=> GDP-mannose. GTP + D-Mannose 1-phosphate <=> Diphosphate + GDP-mannose (R00885, EC 2.7.7.13). Catalysed by mannose-1-phosphate guanylyltransferase: GMPPB (100397938), GMPPA (100402358).

[GABA biosynthesis, eukaryotes, putrescine => GABA (module M00135, complete in this genome)]
Step 1: Putrescine <=> N-Acetylputrescine. Reaction R01156. No gene is listed for this step.
Step 2: N-Acetylputrescine <=> N4-Acetylaminobutanal. N-Acetylputrescine + H2O + Oxygen <=> N4-Acetylaminobutanal + Ammonia + Hydrogen peroxide (R04025, EC 1.4.3.4). Catalysed by monoamine oxidase: MAOB (100403544), MAOA (100407187).
Step 3: N4-Acetylaminobutanal <=> 4-Acetamidobutanoate. N4-Acetylaminobutanal + NAD+ + H2O <=> 4-Acetamidobutanoate + NADH + H+ (R05050, EC 1.2.1.3). Catalysed by aldehyde dehydrogenase (NAD+): ALDH2 (100388478), ALDH1B1 (100396105), ALDH16A1 (100410551), ALDH3A2 (100411274); aldehyde dehydrogenase family 9 member A1: ALDH9A1 (100385191); aldehyde dehydrogenase family 7 member A1: 100401828, ALDH7A1.
Step 4: 4-Acetamidobutanoate <=> 4-Aminobutanoate. Reaction R01987. No gene is listed for this step.

[Lactosylceramide biosynthesis (module M00066, complete in this genome)]
Step 1: N-Acylsphingosine <=> Glucosylceramide. UDP-glucose + N-Acylsphingosine <=> UDP + Glucosylceramide (R01497, EC 2.4.1.80). Catalysed by ceramide glucosyltransferase: UGCG (100385999).
Step 2: Glucosylceramide <=> Lactosylceramide. Glucosylceramide + UDP-alpha-D-galactose <=> Lactosylceramide + UDP (R03354, EC 2.4.1.274). Catalysed by beta-1,4-galactosyltransferase 6: B4GALT6 (100415155); beta-1,4-galactosyltransferase 5: B4GALT5 (100393875).

[Glutathione biosynthesis, glutamate => glutathione (module M00118, complete in this genome)]
Step 1: L-Glutamate <=> gamma-L-Glutamyl-L-cysteine. ATP + L-Glutamate + L-Cysteine <=> ADP + Orthophosphate + gamma-L-Glutamyl-L-cysteine (R00894, EC 6.3.2.2). Catalysed by glutamate---cysteine ligase catalytic subunit: GCLC (100404379); glutamate---cysteine ligase regulatory subunit: GCLM (100405744).
Step 2: gamma-L-Glutamyl-L-cysteine <=> Glutathione. ATP + gamma-L-Glutamyl-L-cysteine + Glycine <=> ADP + Orthophosphate + Glutathione (R00497, EC 6.3.2.3). Catalysed by glutathione synthase: GSS (100397118).

[Cholecalciferol biosynthesis (module M00103, complete in this genome)]
Step 1: 7-Dehydrocholesterol <=> Vitamin D3. 7-Dehydrocholesterol + hn <=> Vitamin D3 (R03311). Non-enzymatic.
Step 2: Vitamin D3 <=> Calcidiol. Calcidiol + [Oxidized NADPH---hemoprotein reductase] + H2O <=> Vitamin D3 + [Reduced NADPH---hemoprotein reductase] + Oxygen (R03611, EC 1.14.14.24). Catalysed by vitamin D 25-hydroxylase: CYP2R1 (100394527).
Step 3: Calcidiol <=> Calcitriol. Calcidiol + 2 Reduced adrenal ferredoxin + 2 H+ + Oxygen <=> Calcitriol + Oxidized adrenal ferredoxin + H2O (R03610, EC 1.14.15.18). Catalysed by calcidiol 1-monooxygenase (25-hydroxyvitamin D3 1alpha-hydroxylase): CYP27B1 (100388588).

[Sphingosine degradation (module M00100, complete in this genome)]
Step 1: Sphingosine <=> Sphingosine 1-phosphate. Sphingosine + ATP <=> Sphingosine 1-phosphate + ADP (R01926, EC 2.7.1.91). Catalysed by sphingosine kinase: SPHK2 (100387720), SPHK1 (100406587).
Step 2: Sphingosine 1-phosphate <=> Ethanolamine phosphate. Sphingosine 1-phosphate <=> Ethanolamine phosphate + Hexadecenal (R06516, EC 4.1.2.27). Catalysed by sphinganine-1-phosphate aldolase: SGPL1 (100403731).

[Glycosphingolipid biosynthesis, globo-series, LacCer => Gb4Cer (module M00068, complete in this genome)]
Step 1: Lactosylceramide <=> Globotriaosylceramide. UDP-D-galactose + Lactosylceramide <=> UDP + Globotriaosylceramide (R05960, EC 2.4.1.228). Catalysed by lactosylceramide 4-alpha-galactosyltransferase: A4GALT (100399091), 100399258.
Step 2: Globotriaosylceramide <=> Globoside. UDP-N-acetyl-D-galactosamine + Globotriaosylceramide <=> UDP + Globoside (R05962, EC 2.4.1.79). Catalysed by galactosylgalactosylglucosylceramide beta-D-acetylgalactosaminyltransferase: B3GALNT1 (100412790).

[Glycosphingolipid biosynthesis, lacto-series, LacCer => Lc4Cer (module M00070, complete in this genome)]
Step 1: Lactosylceramide <=> Lc3Cer. UDP-N-acetyl-D-glucosamine + Lactosylceramide <=> UDP + Lc3Cer (R05971, EC 2.4.1.206). Catalysed by beta-1,3-N-acetylglucosaminyltransferase 5: B3GNT5 (100411350).
Step 2: Lc3Cer <=> Lc4Cer. UDP-D-galactose + Lc3Cer <=> UDP + Lc4Cer (R06006, EC 2.4.1.86). Catalysed by beta-1,3-galactosyltransferase 5: B3GALT5 (100400626); beta-1,3-galactosyltransferase 1: B3GALT1 (100414400); beta-1,3-galactosyltransferase 2: B3GALT2 (100394818).

[Glycogen degradation, glycogen => glucose-6P (module M00855, complete in this genome)]
Step 1: Starch <=> D-Glucose 1-phosphate. Starch + Orthophosphate <=> Amylose + D-Glucose 1-phosphate (R02111, EC 2.4.1.1). Catalysed by glycogen phosphorylase: PYGM (100404453), PYGB (100409115), PYGL (100415749); glycogen debranching enzyme: AGL (100393172).
Step 2: D-Glucose 1-phosphate <=> D-Glucose 6-phosphate (R08639, EC 5.4.2.2). Catalysed by phosphoglucomutase: PGM1.

[GDP-L-Fuc biosynthesis, GDP-Man => GDP-L-Fuc (module M01016, complete in this genome)]
Step 1: GDP-mannose <=> GDP-4-dehydro-6-deoxy-D-mannose. GDP-mannose <=> GDP-4-dehydro-6-deoxy-D-mannose + H2O (R00888, EC 4.2.1.47). Catalysed by GDPmannose 4,6-dehydratase: GMDS (100390839).
Step 2: GDP-4-dehydro-6-deoxy-D-mannose <=> GDP-L-fucose. GDP-L-fucose + NADP+ <=> GDP-4-dehydro-6-deoxy-D-mannose + NADPH + H+ (R05692, EC 1.1.1.271). Catalysed by GDP-L-fucose synthase: GFUS (100408482).

[GDP-L-Fuc biosynthesis, L-Fuc => GDP-L-Fuc (module M01001, complete in this genome)]
Step 1: L-Fucose <=> L-Fucose 1-phosphate. ATP + L-Fucose <=> ADP + L-Fucose 1-phosphate (R03161, EC 2.7.1.52). Catalysed by fucokinase: FCSK (100413891).
Step 2: L-Fucose 1-phosphate <=> GDP-L-fucose. GTP + L-Fucose 1-phosphate <=> Diphosphate + GDP-L-fucose (R01951, EC 2.7.7.30). Catalysed by fucose-1-phosphate guanylyltransferase: FPGT (100414295).

[GPI-anchor biosynthesis, core oligosaccharide (module M00065, partly present)]
Step 1: 1-Phosphatidyl-D-myo-inositol <=> (GlcNAc)1 (Ino-P)1. UDP-N-acetyl-D-glucosamine + 1-Phosphatidyl-D-myo-inositol <=> UDP + G00143 (R05916, EC 2.4.1.198). Catalysed by phosphatidylinositol N-acetylglucosaminyltransferase subunit A: PIGA (100406085); phosphatidylinositol N-acetylglucosaminyltransferase subunit H: PIGH (100401033); phosphatidylinositol N-acetylglucosaminyltransferase subunit C: PIGC (100405942); phosphatidylinositol N-acetylglucosaminyltransferase subunit Q: PIGQ (100401289); phosphatidylinositol N-acetylglucosaminyltransferase subunit P: PIGP (100394113), 100402460; dolichol phosphate-mannose biosynthesis regulatory protein: DPM2 (100388508); phosphatidylinositol N-acetylglucosaminyltransferase subunit Y: PIGY (108587705).
Step 2: (GlcNAc)1 (Ino-P)1 <=> (GlcN)1 (Ino-P)1. G00143 + H2O <=> G00144 + Acetate (R05917, EC 3.5.1.89). Catalysed by N-acetylglucosaminylphosphatidylinositol deacetylase: PIGL (100415215).
Step 3: (GlcN)1 (Ino-P)1 <=> (GlcN)1 (Ino(acyl)-P)1. G00144 + Palmitoyl-CoA <=> G00145 + CoA (R05918, EC 2.3.-.-). Catalysed by glucosaminylphosphatidylinositol acyltransferase: PIGW (100414753).
Step 4: (GlcN)1 (Ino(acyl)-P)1 <=> (GlcN)1 (Ino(acyl)-P)1 (Man)1. Dolichyl phosphate D-mannose + G00145 <=> Dolichyl phosphate + G00146 (R05919, EC 2.4.1.-). Catalysed by GPI mannosyltransferase 1 subunit M: PIGM (100404121).
Step 5: (GlcN)1 (Ino(acyl)-P)1 (Man)1 <=> (GlcN)1 (Ino(acyl)-P)1 (Man)2. G00146 + Dolichyl phosphate D-mannose <=> G13128 + Dolichyl phosphate (R12350, EC 2.4.1.-). Catalysed by GPI mannosyltransferase 2: PIGV (100408293).
Step 6: (GlcN)1 (Ino(acyl)-P)1 (Man)2 <=> (GlcN)1 (Ino(acyl)-P)1 (Man)2 (EtN)1 (P)1. G13128 + Phosphatidylethanolamine <=> G00148 + 1,2-Diacyl-sn-glycerol (R12351, EC 2.7.-.-). Catalysed by GPI ethanolamine phosphate transferase 1: PIGN (100393354).
Step 7: (GlcN)1 (Ino(acyl)-P)1 (Man)2 (EtN)1 (P)1 <=> (GlcN)1 (Ino(acyl)-P)1 (Man)3 (EtN)1 (P)1. Dolichyl phosphate D-mannose + G00148 <=> Dolichyl phosphate + G00149 (R05922, EC 2.4.1.-). Catalysed by GPI mannosyltransferase 3: PIGB (103795631).
Step 8: (GlcN)1 (Ino(acyl)-P)1 (Man)3 (EtN)1 (P)1 <=> (GlcN)1 (Ino(acyl)-P)1 (Man)3 (EtN)2 (P)2. Phosphatidylethanolamine + G00149 <=> 1,2-Diacyl-sn-glycerol + G13044 (R08107, EC 2.7.-.-). Catalysed by GPI ethanolamine phosphate transferase 2/3 subunit F: PIGF (100395749); GPI ethanolamine phosphate transferase 3 subunit O: PIGO (100404100).
Step 9: (GlcN)1 (Ino(acyl)-P)1 (Man)3 (EtN)2 (P)2 <=> (GlcN)1 (Ino(acyl)-P)1 (Man)3 (EtN)3 (P)3. Phosphatidylethanolamine + G13044 <=> 1,2-Diacyl-sn-glycerol + G13152 (R12702, EC 2.7.-.-). Catalysed by GPI ethanolamine phosphate transferase 2/3 subunit F: PIGF; ethanolamine phosphate transferase 2 subunit G: PIGG (100386023).

[Photorespiration (module M00532, partly present)]
Step 1: D-Ribulose 1,5-bisphosphate <=> 2-Phosphoglycolate + 3-Phospho-D-glycerate. Reaction R03140. No gene is listed for this step.
Step 2: 2-Phosphoglycolate <=> Glycolate. 2-Phosphoglycolate + H2O <=> Glycolate + Orthophosphate (R01334, EC 3.1.3.18). Catalysed by phosphoglycolate phosphatase: PGP (100405176).
Step 3: Glycolate + Oxygen <=> Glyoxylate + Hydrogen peroxide (R00475, EC 1.1.3.15). Catalysed by (S)-2-hydroxy-acid oxidase: HAO2 (100404433), HAO1 (100408623).
Step 4: Hydrogen peroxide => Oxygen. 2 Hydrogen peroxide <=> Oxygen + 2 H2O (R00009, EC 1.11.1.6). Catalysed by catalase: CAT (100388372).
Step 5: From the product of step 3: Glyoxylate + L-Glutamate <=> 2-Oxoglutarate + Glycine. Glycine + 2-Oxoglutarate <=> Glyoxylate + L-Glutamate (R00372, EC 2.6.1.44). Catalysed by alanine-glyoxylate transaminase / (R)-3-amino-2-methylpropionate-pyruvate transaminase: AGXT2 (100403023); alanine-glyoxylate transaminase / serine-glyoxylate transaminase / serine-pyruvate transaminase: AGXT (100390388).
- Alternative to step 5: Glyoxylate <=> Glycine. L-Alanine + Glyoxylate <=> Pyruvate + Glycine (R00369, EC 2.6.1.44). Catalysed by alanine-glyoxylate transaminase / (R)-3-amino-2-methylpropionate-pyruvate transaminase: AGXT2; alanine-glyoxylate transaminase / serine-glyoxylate transaminase / serine-pyruvate transaminase: AGXT.
Step 6: Glycine <=> L-Serine. Reaction R00945 (SHMT1, SHMT2), as in step 1 of module M00141.
Step 7: L-Serine + Glyoxylate <=> Hydroxypyruvate + Glycine (R00588, EC 2.6.1.45). Catalysed by alanine-glyoxylate transaminase / serine-glyoxylate transaminase / serine-pyruvate transaminase: AGXT.
Step 8: Hydroxypyruvate <=> D-Glycerate. D-Glycerate + NAD+ <=> Hydroxypyruvate + NADH + H+ (R01388, EC 1.1.1.81). Catalysed by glyoxylate/hydroxypyruvate reductase: GRHPR (100391044). Alternatively: D-Glycerate + NADP+ <=> Hydroxypyruvate + NADPH + H+ (R01392, EC 1.1.1.79, 1.1.1.81). Catalysed by glyoxylate/hydroxypyruvate reductase: GRHPR.
Step 9: D-Glycerate <=> 3-Phospho-D-glycerate. Reaction R01514. No gene is listed for this step.
Step 10: From the product of step 7: Glycine <=> Ammonia. Reaction R01221 (GLDC, DLD, AMT, GCSH, 100406768), as in step 4 of module M00621.

[Tetrahydrofolate biosynthesis, GTP => THF (module M00126, partly present)]
Step 1: GTP <=> Formamidopyrimidine nucleoside triphosphate. Reaction R00428 (GCH1), as in step 1 of module M00842.
Step 2: Formamidopyrimidine nucleoside triphosphate <=> 2,5-Diaminopyrimidine nucleoside triphosphate. Reaction R05046 (GCH1), as in step 2 of module M00842.
Step 3: 2,5-Diaminopyrimidine nucleoside triphosphate <=> 2,5-Diamino-6-(5'-triphosphoryl-3',4'-trihydroxy-2'-oxopentyl)-amino-4-oxopyrimidine. Reaction R05048 (GCH1), as in step 3 of module M00842.
Step 4: 2,5-Diamino-6-(5'-triphosphoryl-3',4'-trihydroxy-2'-oxopentyl)-amino-4-oxopyrimidine <=> 7,8-Dihydroneopterin 3'-triphosphate. Reaction R04639 (GCH1), as in step 4 of module M00842.
Step 5: 7,8-Dihydroneopterin 3'-triphosphate <=> Dihydroneopterin phosphate. Reaction R04638. No gene is listed for this step.
Step 6: Dihydroneopterin phosphate <=> 7,8-Dihydroneopterin. Reaction R04621. No gene is listed for this step.
- Alternative to steps 5-6: 7,8-Dihydroneopterin 3'-triphosphate <=> 7,8-Dihydroneopterin. 7,8-Dihydroneopterin 3'-triphosphate + 3 H2O <=> 7,8-Dihydroneopterin + 3 Orthophosphate (R04620, EC 3.1.3.1). Catalysed by alkaline phosphatase: ALPP (100398722), 100399082, ALPL (100401643).
Step 7: 7,8-Dihydroneopterin <=> 6-(Hydroxymethyl)-7,8-dihydropterin. Reaction R03504. No gene is listed for this step.
Step 8: 6-(Hydroxymethyl)-7,8-dihydropterin <=> 6-Hydroxymethyl-7,8-dihydropterin diphosphate. Reaction R03503. No gene is listed for this step.
Step 9: From the product of step 7: 6-(Hydroxymethyl)-7,8-dihydropterin <=> Dihydropteroate. Reaction R03066. No gene is listed for this step.
Step 10: From the product of step 8: 6-Hydroxymethyl-7,8-dihydropterin diphosphate <=> Dihydropteroate. Reaction R03067. No gene is listed for this step.
Step 11: Dihydropteroate <=> Dihydrofolate. ATP + Dihydropteroate + L-Glutamate <=> ADP + Orthophosphate + Dihydrofolate (R02237, EC 6.3.2.17). Catalysed by folylpolyglutamate synthase: FPGS (100399861).
Step 12: Dihydrofolate <=> Tetrahydrofolate. Tetrahydrofolate + NAD+ <=> Dihydrofolate + NADH + H+ (R00936, EC 1.5.1.3). Catalysed by dihydrofolate reductase: 100406030, 100407633, DHFR2 (100896506), DHFR (108587671). Alternatively: Tetrahydrofolate + NADP+ <=> Dihydrofolate + NADPH + H+ (R00939, EC 1.5.1.3). Catalysed by dihydrofolate reductase: 100406030, 100407633, DHFR2, DHFR.

[De novo pyrimidine biosynthesis, glutamine (+ PRPP) => UMP (module M00051, partly present)]
Step 1: L-Glutamine <=> Carbamoyl phosphate. 2 ATP + L-Glutamine + HCO3- + H2O <=> 2 ADP + Orthophosphate + L-Glutamate + Carbamoyl phosphate (R00575, EC 6.3.5.5). Catalysed by carbamoyl-phosphate synthase / aspartate carbamoyltransferase / dihydroorotase: CAD (100405052).
Step 2: Carbamoyl phosphate <=> N-Carbamoyl-L-aspartate. Carbamoyl phosphate + L-Aspartate <=> Orthophosphate + N-Carbamoyl-L-aspartate (R01397, EC 2.1.3.2). Catalysed by carbamoyl-phosphate synthase / aspartate carbamoyltransferase / dihydroorotase: CAD.
Step 3: N-Carbamoyl-L-aspartate <=> (S)-Dihydroorotate. (S)-Dihydroorotate + H2O <=> N-Carbamoyl-L-aspartate (R01993, EC 3.5.2.3). Catalysed by carbamoyl-phosphate synthase / aspartate carbamoyltransferase / dihydroorotase: CAD.
Step 4: (S)-Dihydroorotate <=> Orotate. (S)-Dihydroorotate + Quinone <=> Orotate + Hydroquinone (R01868, EC 1.3.5.2). Catalysed by dihydroorotate dehydrogenase: DHODH (100407885).
Step 5: Orotate + 5-Phospho-alpha-D-ribose 1-diphosphate <=> Orotidine 5'-phosphate. Orotidine 5'-phosphate + Diphosphate <=> Orotate + 5-Phospho-alpha-D-ribose 1-diphosphate (R01870, EC 2.4.2.10). Catalysed by uridine monophosphate synthetase: UMPS (100395639).
Step 6: Orotidine 5'-phosphate <=> UMP. Orotidine 5'-phosphate <=> UMP + CO2 (R00965, EC 4.1.1.23). Catalysed by uridine monophosphate synthetase: UMPS.

[Malonate semialdehyde pathway, propanoyl-CoA => acetyl-CoA (module M00013, partly present)]
Step 1: Propanoyl-CoA <=> Propenoyl-CoA. Electron-transferring flavoprotein + Propanoyl-CoA <=> Reduced electron-transferring flavoprotein + Propenoyl-CoA (R04432, EC 1.3.8.1). Catalysed by butyryl-CoA dehydrogenase: ACADS. Alternatively: Propanoyl-CoA + Oxygen <=> Propenoyl-CoA + Hydrogen peroxide (R12356, EC 1.3.3.6). Catalysed by acyl-CoA oxidase: ACOX3, ACOX1.
Step 2: Propenoyl-CoA <=> 3-Hydroxypropionyl-CoA. 3-Hydroxypropionyl-CoA <=> Propenoyl-CoA + H2O (R03045, EC 4.2.1.17). Catalysed by enoyl-CoA hydratase: ECHS1; enoyl-CoA hydratase / 3-hydroxyacyl-CoA dehydrogenase / 3,2-trans-enoyl-CoA isomerase: EHHADH; enoyl-CoA hydratase / long-chain 3-hydroxyacyl-CoA dehydrogenase: HADHA.
Step 3: 3-Hydroxypropionyl-CoA <=> 3-Hydroxypropanoate. 3-Hydroxypropanoate + CoA <=> 3-Hydroxypropionyl-CoA + H2O (R03158, EC 3.1.2.4). Catalysed by 3-hydroxyisobutyryl-CoA hydrolase: HIBCH (100395583).
Step 4: 3-Hydroxypropanoate <=> 3-Oxopropanoate. Reaction R01608. No gene is listed for this step.
Step 5: 3-Oxopropanoate <=> Acetyl-CoA. 3-Oxopropanoate + CoA + NAD+ <=> Acetyl-CoA + CO2 + NADH + H+ (R00705, EC 1.2.1.18, 1.2.1.27). Catalysed by malonate-semialdehyde dehydrogenase (acetylating) / methylmalonate-semialdehyde dehydrogenase: ALDH6A1 (100399116). Alternatively: 3-Oxopropanoate + CoA + NADP+ <=> Acetyl-CoA + CO2 + NADPH + H+ (R00706, EC 1.2.1.18). Catalysed by malonate-semialdehyde dehydrogenase (acetylating) / methylmalonate-semialdehyde dehydrogenase: ALDH6A1.

[Heme biosynthesis, bacteria, glutamyl-tRNA => coproporphyrin III => heme (module M00926, partly present)]
Step 1: L-Glutamyl-tRNA(Glu) <=> (S)-4-Amino-5-oxopentanoate. Reaction R04109. No gene is listed for this step.
Step 2: (S)-4-Amino-5-oxopentanoate <=> 5-Aminolevulinate. Reaction R02272. No gene is listed for this step.
Step 3: 5-Aminolevulinate <=> Porphobilinogen. Reaction R00036 (ALAD), as in step 2 of module M00868.
Step 4: Porphobilinogen <=> Hydroxymethylbilane. Reaction R00084 (100413357, HMBS), as in step 3 of module M00868.
Step 5: Hydroxymethylbilane <=> Uroporphyrinogen III. Reaction R03165 (UROS), as in step 4 of module M00868.
Step 6: Uroporphyrinogen III <=> Coproporphyrinogen III. Reaction R03197 (UROD), as in step 5 of module M00868.
Step 7: Coproporphyrinogen III <=> Coproporphyrin III. Coproporphyrinogen III + 3 Oxygen <=> Coproporphyrin III + 3 Hydrogen peroxide (R04178, EC 1.3.3.15). Catalysed by protoporphyrinogen/coproporphyrinogen III oxidase: PPOX.
Step 8: Coproporphyrin III <=> Fe-coproporphyrin III. Fe-coproporphyrin III + 2 H+ <=> Coproporphyrin III + Fe2+ (R11329, EC 4.99.1.9). Catalysed by protoporphyrin/coproporphyrin ferrochelatase: FECH.
Step 9: Fe-coproporphyrin III <=> Heme. Reaction R11522. No gene is listed for this step.

[NAD biosynthesis, aspartate => quinolinate => NAD (module M00115, partly present)]
Step 1: L-Aspartate <=> Iminoaspartate. L-Aspartate + NAD+ <=> Iminoaspartate + NADH + H+ (R07410, EC 1.4.1.21). Catalysed by aspartate dehydrogenase: ASPDH (100398830). Alternatively: L-Aspartate + NADP+ <=> Iminoaspartate + NADPH + H+ (R07407, EC 1.4.1.21). Catalysed by aspartate dehydrogenase: ASPDH.
Step 2: Iminoaspartate <=> Quinolinate. Reaction R04292. No gene is listed for this step.
Step 3: Quinolinate <=> Nicotinate D-ribonucleotide. Reaction R03348 (QPRT), as in step 7 of module M00912.
Step 4: Nicotinate D-ribonucleotide <=> Deamino-NAD+. Reaction R03005 (NMNAT3, NMNAT2), as in step 8 of module M00912.
Step 5: Deamino-NAD+ <=> NAD+. Reaction R00257 (NADSYN1), as in step 9 of module M00912.

[Purine degradation, xanthine => urea (module M00546, partly present)]
Step 1: Xanthine <=> Urate. Reaction R02103 (XDH), as in step 7 of module M00958. Alternatively: Reaction R02107 (XDH), as in step 7 of module M00958.
Step 2: Urate <=> 5-Hydroxyisourate. Urate + Oxygen + H2O <=> 5-Hydroxyisourate + Hydrogen peroxide (R02106, EC 1.7.3.3). Catalysed by urate oxidase: 100397154.
Step 3: 5-Hydroxyisourate <=> 5-Hydroxy-2-oxo-4-ureido-2,5-dihydro-1H-imidazole-5-carboxylate. Reaction R06601. No gene is listed for this step.
Step 4: 5-Hydroxy-2-oxo-4-ureido-2,5-dihydro-1H-imidazole-5-carboxylate <=> (S)-Allantoin. 5-Hydroxy-2-oxo-4-ureido-2,5-dihydro-1H-imidazole-5-carboxylate <=> (S)-Allantoin + CO2 (R06604, EC 4.1.1.97). Catalysed by 2-oxo-4-hydroxy-4-carboxy-5-ureidoimidazoline decarboxylase: URAD (100405003).
Step 5: (S)-Allantoin <=> Allantoate. Reaction R02425. No gene is listed for this step.
Step 6: Allantoate <=> Urea. Allantoate + H2O <=> (S)-Ureidoglycolate + Urea (R02422, EC 3.5.3.4). Catalysed by allantoicase: ALLC (100415293).

[Lipoic acid biosynthesis, plants and bacteria, octanoyl-ACP => dihydrolipoyl-E2/H (module M00881, partly present)]
Step 1: Octanoyl-[acp] <=> [Lipoyl-carrier protein E2]-N6-octanoyl-L-lysine. Octanoyl-[acp] + Lipoyl-carrier protein E2 <=> [Lipoyl-carrier protein E2]-N6-octanoyl-L-lysine + Acyl-carrier protein (R12427, EC 2.3.1.181). Catalysed by lipoyltransferase 1: LIPT1.
Step 2: [Lipoyl-carrier protein E2]-N6-octanoyl-L-lysine <=> Enzyme N6-(dihydrolipoyl)lysine. [Lipoyl-carrier protein E2]-N6-octanoyl-L-lysine + [Fe-S] cluster scaffold protein carrying a [4Fe-4S]2+ cluster + 2 S-Adenosyl-L-methionine + 2 Reduced [2Fe-2S] ferredoxin + 8 H+ <=> Enzyme N6-(dihydrolipoyl)lysine + [Fe-S] cluster scaffold protein + 2 Hydrogen sulfide + 4 Fe2+ + 2 L-Methionine + 2 5'-Deoxyadenosine + 2 Oxidized [2Fe-2S] ferredoxin (R12423, EC 2.8.1.8). Catalysed by lipoyl synthase: LIAS.
Step 3: From the substrate of step 1: Octanoyl-[acp] <=> [Glycine cleavage system H]-N6-octanoyl-L-lysine. Reaction R12428 (LIPT2), as in step 1 of module M00883.
Step 4: [Glycine cleavage system H]-N6-octanoyl-L-lysine <=> Dihydrolipoylprotein. Reaction R12424 (LIAS), as in step 2 of module M00883.

[Phosphatidylethanolamine (PE) biosynthesis, PA => PS => PE (module M00093, partly present)]
Step 1: Phosphatidate <=> CDP-diacylglycerol. CTP + Phosphatidate <=> Diphosphate + CDP-diacylglycerol (R01799, EC 2.7.7.41). Catalysed by phosphatidate cytidylyltransferase: CDS1 (100410174), CDS2 (100415702).
Step 2: CDP-diacylglycerol <=> Phosphatidylserine. Reaction R01800. No gene is listed for this step.
Step 3: Phosphatidylserine <=> Phosphatidylethanolamine. Phosphatidylserine <=> Phosphatidylethanolamine + CO2 (R02055, EC 4.1.1.65). Catalysed by phosphatidylserine decarboxylase: PISD (100400701).

[Further reactions]
- Obtusifoliol <=> 4alpha-Methyl-5alpha-ergosta-8,14,24(28)-trien-3beta-ol. Obtusifoliol + 3 [Reduced NADPH---hemoprotein reductase] + 3 Oxygen <=> 4alpha-Methyl-5alpha-ergosta-8,14,24(28)-trien-3beta-ol + Formate + 3 [Oxidized NADPH---hemoprotein reductase] + 4 H2O (R05731, EC 1.14.14.154). Catalysed by sterol 14alpha-demethylase: CYP51A1, 103792683.
- 4alpha-Methyl-5alpha-ergosta-8,14,24(28)-trien-3beta-ol <=> 4alpha-Methylfecosterol. 4alpha-Methyl-5alpha-ergosta-8,14,24(28)-trien-3beta-ol + NADPH + H+ <=> 4alpha-Methylfecosterol + NADP+ (R07483, EC 1.3.1.70). Catalysed by Delta14-sterol reductase: TM7SF2.
- 4alpha-Methylfecosterol <=> 24-Methylenelophenol (R07484, EC 5.3.3.5). Catalysed by cholestenol Delta-isomerase: EBP.
- Delta7-Avenasterol <=> 5-Dehydroavenasterol. Delta7-Avenasterol + 2 Ferrocytochrome b5 + Oxygen + 2 H+ <=> 5-Dehydroavenasterol + 2 Ferricytochrome b5 + 2 H2O (R07486, EC 1.14.19.20). Catalysed by Delta7-sterol 5-desaturase: SC5D, 100392016.
- 5-Dehydroavenasterol <=> Isofucosterol (R07487, EC 1.3.1.21). Catalysed by 7-dehydrocholesterol reductase: DHCR7.
- Isofucosterol <=> beta-Sitosterol. Isofucosterol + NADPH + H+ <=> beta-Sitosterol + NADP+ (R07488, EC 1.3.1.-). Catalysed by Delta24-sterol reductase: DHCR24.
- Episterol <=> 5-Dehydroepisterol. Episterol + 2 Ferrocytochrome b5 + Oxygen + 2 H+ <=> 5-Dehydroepisterol + 2 Ferricytochrome b5 + 2 H2O (R07491, EC 1.14.19.20). Catalysed by Delta7-sterol 5-desaturase: SC5D, 100392016.
- 5-Dehydroepisterol <=> 24-Methylenecholesterol (R07492, EC 1.3.1.21). Catalysed by 7-dehydrocholesterol reductase: DHCR7.
- 24-Methylenecholesterol <=> Campesterol. 24-Methylenecholesterol + NADPH + H+ <=> Campesterol + NADP+ (R07493, EC 1.3.1.-). Catalysed by Delta24-sterol reductase: DHCR24.
- (3S)-Citramalyl-CoA <=> Acetyl-CoA + Pyruvate (R00237, EC 4.1.3.25). Catalysed by (S)-citramalyl-CoA lyase: CLYBL (100389101).
- OPC8-CoA <=> trans-2-Enoyl-OPC8-CoA. OPC8-CoA + FAD <=> trans-2-Enoyl-OPC8-CoA + FADH2 (R07888, EC 1.3.3.6). Catalysed by acyl-CoA oxidase: ACOX3, ACOX1.
- 3-Oxo-OPC8-CoA <=> OPC6-CoA. OPC6-CoA + Acetyl-CoA <=> CoA + 3-Oxo-OPC8-CoA (R07891, EC 2.3.1.16). Catalysed by acetyl-CoA acyltransferase 1: 100391255, ACAA1.
- OPC6-CoA <=> trans-2-Enoyl-OPC6-CoA. OPC6-CoA + FAD <=> trans-2-Enoyl-OPC6-CoA + FADH2 (R07892, EC 1.3.3.6). Catalysed by acyl-CoA oxidase: ACOX3, ACOX1.
- 3-Oxo-OPC6-CoA <=> OPC4-CoA. OPC4-CoA + Acetyl-CoA <=> CoA + 3-Oxo-OPC6-CoA (R07895, EC 2.3.1.16). Catalysed by acetyl-CoA acyltransferase 1: 100391255, ACAA1.
- OPC4-CoA <=> trans-2-Enoyl-OPC4-CoA. OPC4-CoA + FAD <=> trans-2-Enoyl-OPC4-CoA + FADH2 (R07896, EC 1.3.3.6). Catalysed by acyl-CoA oxidase: ACOX3, ACOX1.
- 3-Oxo-OPC4-CoA <=> (+)-7-Isojasmonic acid CoA. (+)-7-Isojasmonic acid CoA + Acetyl-CoA <=> CoA + 3-Oxo-OPC4-CoA (R07899, EC 2.3.1.16). Catalysed by acetyl-CoA acyltransferase 1: 100391255, ACAA1.
- Pyruvate <=> Oxaloacetate. ATP + Pyruvate + HCO3- <=> ADP + Orthophosphate + Oxaloacetate (R00344, EC 6.4.1.1). Catalysed by pyruvate carboxylase: PC (100401792).
- Citrate <=> Acetyl-CoA. ATP + Citrate + CoA <=> ADP + Orthophosphate + Acetyl-CoA + Oxaloacetate (R00352, EC 2.3.3.8). Catalysed by ATP citrate (pro-S)-lyase: ACLY (100405725).
- (2S)-Ethylmalonyl-CoA <=> (2R)-Ethylmalonyl-CoA (R09979, EC 5.1.99.1). Catalysed by methylmalonyl-CoA/ethylmalonyl-CoA epimerase: MCEE.
- 2-Oxoglutarate <=> L-Glutamate. L-Glutamate + NADP+ + H2O <=> 2-Oxoglutarate + Ammonia + NADPH + H+ (R00248, EC 1.4.1.3). Catalysed by glutamate dehydrogenase (NAD(P)+): GLUD1 (100404206).
- D-Erythrose 4-phosphate + Glycerone phosphate <=> Sedoheptulose 1,7-bisphosphate. Sedoheptulose 1,7-bisphosphate <=> Glycerone phosphate + D-Erythrose 4-phosphate (R01829, EC 4.1.2.13). Catalysed by fructose-bisphosphate aldolase, class I: ALDOB, ALDOC, 100895436, ALDOA.
- 3-Methyl-2-oxobutanoic acid <=> L-Valine. L-Valine + 2-Oxoglutarate <=> 3-Methyl-2-oxobutanoic acid + L-Glutamate (R01214, EC 2.6.1.42). Catalysed by branched-chain amino acid aminotransferase: BCAT2, BCAT1.
- (S)-3-Methyl-2-oxopentanoic acid <=> L-Isoleucine. L-Isoleucine + 2-Oxoglutarate <=> (S)-3-Methyl-2-oxopentanoic acid + L-Glutamate (R02199, EC 2.6.1.42). Catalysed by branched-chain amino acid aminotransferase: BCAT2, BCAT1.
- D-Glycerate <=> 2-Phospho-D-glycerate. D-Glycerate + ATP <=> 2-Phospho-D-glycerate + ADP (R08572, EC 2.7.1.165). Catalysed by glycerate 2-kinase: GLYCTK (100389119).
- L-Glutamate <=> L-Glutamyl-tRNA(Glu). tRNA(Glu) + L-Glutamate + ATP <=> L-Glutamyl-tRNA(Glu) + Diphosphate + AMP (R05578, EC 6.1.1.17). Catalysed by glutamyl-tRNA synthetase: EARS2 (100406641); bifunctional glutamyl/prolyl-tRNA synthetase: EPRS1 (100388525).
- Malonyl-[acp] methyl ester <=> 3-Ketoglutaryl-[acp] methyl ester. Malonyl-[acp] methyl ester + Malonyl-[acyl-carrier protein] <=> 3-Ketoglutaryl-[acp] methyl ester + CO2 + Acyl-carrier protein (R10115, EC 2.3.1.179). Catalysed by 3-oxoacyl-[acyl-carrier-protein] synthase II: OXSM.
